Pentose phosphate pathway - Herbaspirillum sp. DW155
KEGG pathway hew00030
Organism: Herbaspirillum sp. DW155 (Prokaryotes > Bacteria > Betaproteobacteria > Herbaspirillum)
Projected from a reference pathway through KEGG orthologs, so not all of it need apply to this organism.
Class: Metabolism > Carbohydrate metabolism

Pentose phosphate pathway, non-oxidative phase, fructose-6P => ribose-5P (module M00007, complete in this genome)
1. D-Fructose 6-phosphate + D-Glyceraldehyde 3-phosphate <=> D-Erythrose 4-phosphate + D-Xylulose 5-phosphate (R01067, EC 2.2.1.1). Catalysed by transketolase: tkt (HBDW_13150).
2. D-Erythrose 4-phosphate + D-Fructose 6-phosphate <=> Sedoheptulose 7-phosphate + D-Glyceraldehyde 3-phosphate. Sedoheptulose 7-phosphate + D-Glyceraldehyde 3-phosphate <=> D-Erythrose 4-phosphate + D-Fructose 6-phosphate (R08575, EC 2.2.1.2). Catalysed by transaldolase: tal (HBDW_09170).
3. Sedoheptulose 7-phosphate + D-Glyceraldehyde 3-phosphate <=> D-Ribose 5-phosphate + D-Xylulose 5-phosphate (R01641, EC 2.2.1.1). Catalysed by transketolase: tkt.
4. D-Xylulose 5-phosphate <=> D-Ribulose 5-phosphate. D-Ribulose 5-phosphate <=> D-Xylulose 5-phosphate (R01529, EC 5.1.3.1). Catalysed by ribulose-phosphate 3-epimerase: rpe (HBDW_39960).
5. D-Ribulose 5-phosphate <=> D-Ribose 5-phosphate. D-Ribose 5-phosphate <=> D-Ribulose 5-phosphate (R01056, EC 5.3.1.6). Catalysed by ribose 5-phosphate isomerase A: rpiA (HBDW_22300), rpiA (HBDW_35980); ribose 5-phosphate isomerase B: rpiB (HBDW_09150).

Entner-Doudoroff pathway, glucose-6P => glyceraldehyde-3P + pyruvate (module M00008, complete in this genome)
1. beta-D-Glucose 6-phosphate => D-Glucono-1,5-lactone 6-phosphate. beta-D-Glucose 6-phosphate + NADP+ <=> D-Glucono-1,5-lactone 6-phosphate + NADPH + H+ (R02736, EC 1.1.1.363, 1.1.1.49). Catalysed by glucose-6-phosphate 1-dehydrogenase: zwf (HBDW_09190).
2. D-Glucono-1,5-lactone 6-phosphate => 6-Phospho-D-gluconate. D-Glucono-1,5-lactone 6-phosphate + H2O <=> 6-Phospho-D-gluconate (R02035, EC 3.1.1.31). Catalysed by 6-phosphogluconolactonase: HBDW_32550.
3. 6-Phospho-D-gluconate => 2-Dehydro-3-deoxy-6-phospho-D-gluconate. 6-Phospho-D-gluconate <=> 2-Dehydro-3-deoxy-6-phospho-D-gluconate + H2O (R02036, EC 4.2.1.12). Catalysed by phosphogluconate dehydratase: edd (HBDW_09210).
4. 2-Dehydro-3-deoxy-6-phospho-D-gluconate <=> D-Glyceraldehyde 3-phosphate + Pyruvate (R05605, EC 4.1.2.14). Catalysed by 2-dehydro-3-deoxyphosphogluconate aldolase / (4S)-4-hydroxy-2-oxoglutarate aldolase: HBDW_09220.

Pentose phosphate pathway (Pentose phosphate cycle) (module M00004, partly present)
1. beta-D-Glucose 6-phosphate => D-Glucono-1,5-lactone 6-phosphate. Reaction R02736 (zwf), as in step 1 of module M00008. Alternatively: beta-D-Glucose 6-phosphate + NAD+ <=> D-Glucono-1,5-lactone 6-phosphate + NADH + H+ (R10907, EC 1.1.1.363). Catalysed by glucose-6-phosphate 1-dehydrogenase: zwf.
2. D-Glucono-1,5-lactone 6-phosphate => 6-Phospho-D-gluconate. Reaction R02035 (HBDW_32550), as in step 2 of module M00008.
3. 6-Phospho-D-gluconate => D-Ribulose 5-phosphate. Reaction R01528 or R10221. No gene is listed for this step.
4. D-Ribulose 5-phosphate <=> D-Xylulose 5-phosphate. Reaction R01529 (rpe), as in step 4 of module M00007.
5. From the product of step 3: D-Ribulose 5-phosphate <=> D-Ribose 5-phosphate. Reaction R01056 (rpiA, rpiB), as in step 5 of module M00007.
6. D-Ribose 5-phosphate + D-Xylulose 5-phosphate <=> Sedoheptulose 7-phosphate + D-Glyceraldehyde 3-phosphate. Reaction R01641 (tkt), as in step 3 of module M00007.
7. Sedoheptulose 7-phosphate + D-Glyceraldehyde 3-phosphate <=> D-Erythrose 4-phosphate + D-Fructose 6-phosphate. Reaction R08575 (tal), as in step 2 of module M00007.
8. D-Erythrose 4-phosphate + D-Xylulose 5-phosphate <=> D-Fructose 6-phosphate + D-Glyceraldehyde 3-phosphate. Reaction R01067 (tkt), as in step 1 of module M00007.
9. D-Fructose 6-phosphate <=> alpha-D-Glucose 6-phosphate. alpha-D-Glucose 6-phosphate <=> D-Fructose 6-phosphate (R13199, EC 5.3.1.9). Catalysed by glucose-6-phosphate isomerase: pgi (HBDW_09200).
10. alpha-D-Glucose 6-phosphate <=> beta-D-Glucose 6-phosphate (R02739, EC 5.3.1.9). Catalysed by glucose-6-phosphate isomerase: pgi.

Further reactions
D-Fructose 1,6-bisphosphate <=> D-Glyceraldehyde 3-phosphate. D-Fructose 1,6-bisphosphate <=> Glycerone phosphate + D-Glyceraldehyde 3-phosphate (R01068, EC 4.1.2.13). Catalysed by fructose-bisphosphate aldolase, class II: fba (HBDW_06540).
D-Ribose 5-phosphate <=> 5-Phospho-alpha-D-ribose 1-diphosphate. ATP + D-Ribose 5-phosphate <=> AMP + 5-Phospho-alpha-D-ribose 1-diphosphate (R01049, EC 2.7.6.1). Catalysed by ribose-phosphate pyrophosphokinase: HBDW_40230.
2-Dehydro-3-deoxy-D-gluconate => 2-Dehydro-3-deoxy-6-phospho-D-gluconate. ATP + 2-Dehydro-3-deoxy-D-gluconate <=> ADP + 2-Dehydro-3-deoxy-6-phospho-D-gluconate (R01541, EC 2.7.1.45). Catalysed by 2-dehydro-3-deoxygluconokinase: HBDW_13950, HBDW_16150.
D-Fructose 1,6-bisphosphate => D-Fructose 6-phosphate. D-Fructose 1,6-bisphosphate + H2O <=> D-Fructose 6-phosphate + Orthophosphate (R00762, EC 3.1.3.11). Catalysed by fructose-1,6-bisphosphatase I: HBDW_36560.
alpha-D-Glucose 6-phosphate <=> beta-D-Fructose 6-phosphate (R02740, EC 5.3.1.9). Catalysed by glucose-6-phosphate isomerase: pgi.
D-Gluconic acid => 6-Phospho-D-gluconate. ATP + D-Gluconic acid <=> ADP + 6-Phospho-D-gluconate (R01737, EC 2.7.1.12). Catalysed by gluconokinase: gntK (HBDW_09040).
D-Gluconic acid <=> 2-Keto-D-gluconic acid. D-Gluconic acid + NADP+ <=> 2-Keto-D-gluconic acid + NADPH + H+ (R01739, EC 1.1.1.215). Catalysed by glyoxylate/hydroxypyruvate/2-ketogluconate reductase: HBDW_13960, HBDW_15140.
D-Gluconic acid => 2-Keto-D-gluconic acid. D-Gluconic acid + FAD <=> 2-Keto-D-gluconic acid + FADH2 (R01741, EC 1.1.99.3). Catalysed by gluconate 2-dehydrogenase alpha chain: HBDW_34660, HBDW_47040; gluconate 2-dehydrogenase gamma chain: HBDW_34670, HBDW_47030.
D-Glucono-1,5-lactone => D-Gluconic acid. D-Glucono-1,5-lactone + H2O <=> D-Gluconic acid (R01519, EC 3.1.1.17). Catalysed by gluconolactonase: HBDW_15640.
D-Ribose <=> D-Ribose 5-phosphate. ATP + D-Ribose <=> ADP + D-Ribose 5-phosphate (R01051, EC 2.7.1.15). Catalysed by ribokinase: rbsK (HBDW_22540), HBDW_24060.
alpha-D-Ribose 1-phosphate <=> D-Ribose 5-phosphate (R01057, EC 5.4.2.2). Catalysed by phosphoglucomutase: pgm (HBDW_28450); phosphomannomutase / phosphoglucomutase: HBDW_04550.
Deoxyribose <=> 2-Deoxy-D-ribose 5-phosphate. 2-Deoxy-D-ribose 5-phosphate + ADP <=> Deoxyribose + ATP (R02750, EC 2.7.1.15). Catalysed by ribokinase: rbsK, HBDW_24060.

Modules complete in this genome
PRPP biosynthesis, ribose-5P => PRPP (M00005)
Pentose phosphate pathway, non-oxidative phase, fructose-6P => ribose-5P (M00007)
Entner-Doudoroff pathway, glucose-6P => glyceraldehyde-3P + pyruvate (M00008)
